Valine, leucine and isoleucine metabolism in Saccharomyces cerevisiae S288C
Subsystem of Model Exported from COBRA Toolbox (hongzhonglu/yeast_GEM_multi_omics_analysis), a genome-scale metabolic model of Saccharomyces cerevisiae S288C. It holds 20 reactions and 10 genes.

1. 2-aceto-2-hydroxybutanoate synthase (r_0016)
   2-oxobutanoate + H+ + pyruvate -> (S)-2-acetyl-2-hydroxybutanoate + CO2  (cytoplasm)
   Genes: (ILV6 and ILV2) or ILV2

2. ketol-acid reductoisomerase (2-aceto-2-hydroxybutanoate) (r_0669)
   (S)-2-acetyl-2-hydroxybutanoate + H+ + NADPH -> (2R,3R)-2,3-dihydroxy-3-methylpentanoate + NADP(+)  (cytoplasm)
   Genes: ILV5

3. dihydroxy-acid dehydratase (2,3-dihydroxy-3-methylpentanoate) (r_0353)
   (2R,3R)-2,3-dihydroxy-3-methylpentanoate -> (S)-3-methyl-2-oxopentanoate + H2O  (cytoplasm)
   Genes: ILV3

4. isoleucine transaminase (r_0664)
   2-oxoglutarate + L-isoleucine <-> (S)-3-methyl-2-oxopentanoate + L-glutamate  (cytoplasm)
   Genes: BAT1

5. leucine transaminase (r_0700)
   2-oxoglutarate + L-leucine <-> 4-methyl-2-oxopentanoate + L-glutamate  (cytoplasm)
   Genes: BAT1

6. valine transaminase, mitochondiral (r_1088)
   2-oxoglutarate + L-valine <-> 3-methyl-2-oxobutanoate + L-glutamate  (cytoplasm)
   Genes: BAT1

7. 2-isopropylmalate synthase (r_0025)
   3-methyl-2-oxobutanoate + acetyl-CoA + H2O -> 2-isopropylmalate + CoA + H+  (cytoplasm)
   Genes: LEU4

8. 2-oxo-4-methyl-3-carboxypentanoate decarboxylation (r_0030)
   (2S)-2-isopropyl-3-oxosuccinate + H+ -> 4-methyl-2-oxopentanoate + CO2  (cytoplasm)

9. 3-isopropylmalate dehydratase (r_0060)
   (2R,3S)-3-isopropylmalate <-> 2-isopropylmaleic acid + H2O  (cytoplasm)
   Genes: LEU1

10. 2-isopropylmalate hydratase (r_0023)
   2-isopropylmaleic acid + H2O <-> 2-isopropylmalate  (cytoplasm)
   Genes: LEU1

11. 3-isopropylmalate dehydrogenase (r_0061)
   (2R,3S)-3-isopropylmalate + NAD -> (2S)-2-isopropyl-3-oxosuccinate + H+ + NADH  (cytoplasm)
   Genes: LEU2

12. 2-oxo-4-methyl-3-carboxypentanoate decarboxylation (r_0029)
   (2S)-2-isopropyl-3-oxosuccinate + H+ -> 4-methyl-2-oxopentanoate + CO2  (cytoplasm)

13. leucine transaminase (r_0699)
   2-oxoglutarate + L-leucine <-> 4-methyl-2-oxopentanoate + L-glutamate  (cytoplasm)
   Genes: BAT2

14. isoleucine transaminase (r_0663)
   2-oxoglutarate + L-isoleucine <-> (S)-3-methyl-2-oxopentanoate + L-glutamate  (cytoplasm)
   Genes: BAT2

15. valine transaminase (r_1087)
   2-oxoglutarate + L-valine <-> 3-methyl-2-oxobutanoate + L-glutamate  (cytoplasm)
   Genes: BAT2

16. 2-isopropylmalate synthase (r_0024)
   3-methyl-2-oxobutanoate + acetyl-CoA + H2O -> 2-isopropylmalate + CoA + H+  (cytoplasm)
   Genes: LEU4 or LEU9

17. acetolactate synthase (r_0097)
   H+ + 2 pyruvate -> 2-acetyllactic acid + CO2  (cytoplasm)
   Genes: (ILV6 and ILV2) or ILV2

18. acetohydroxy acid isomeroreductase (r_0096)
   2-acetyllactic acid + H+ + NADPH -> (R)-2,3-dihydroxy-3-methylbutanoate + NADP(+)  (cytoplasm)
   Genes: ILV5

19. dihydroxy-acid dehydratase (2,3-dihydroxy-3-methylbutanoate) (r_0352)
   (R)-2,3-dihydroxy-3-methylbutanoate -> 3-methyl-2-oxobutanoate + H2O  (cytoplasm)
   Genes: ILV3

20. (2R,3S)-3-methylmalate:NAD+ oxidoreductase (r_4581)
   NAD + (2R,3S)-3-methylmalate -> 2-oxobutanoate + CO2 + NADH  (cytoplasm)
   Note: metabolites observed in metabolomics data (PR #156)

Genes: ILV6, ILV2, LEU1, LEU4, LEU9, LEU2, ILV5, ILV3, BAT2, BAT1